A KEGG organism pathway
Organism: Candidatus Solibacter usitatus (Prokaryotes > Bacteria > Acidobacteriota > Solibacter)
Genes are placed on KEGG's reference pathway by orthology. The organism may not use every step.

Reaction sequence 1
(1) beta-D-Glucose 6-phosphate => D-Glucono-1,5-lactone 6-phosphate. beta-D-Glucose 6-phosphate + NADP+ <=> D-Glucono-1,5-lactone 6-phosphate + NADPH + H+ (R02736, EC 1.1.1.363, 1.1.1.49). Catalysed by glucose-6-phosphate 1-dehydrogenase: Acid_5281. Alternatively: beta-D-Glucose 6-phosphate + NAD+ <=> D-Glucono-1,5-lactone 6-phosphate + NADH + H+ (R10907, EC 1.1.1.363). Catalysed by glucose-6-phosphate 1-dehydrogenase: Acid_5281.
(2) D-Glucono-1,5-lactone 6-phosphate => 6-Phospho-D-gluconate. D-Glucono-1,5-lactone 6-phosphate + H2O <=> 6-Phospho-D-gluconate (R02035, EC 3.1.1.31). Catalysed by 6-phosphogluconolactonase: Acid_5279; 6-phosphogluconolactonase: Acid_2783, Acid_6335.
(3) 6-Phospho-D-gluconate => D-Ribulose 5-phosphate. 6-Phospho-D-gluconate + NADP+ <=> D-Ribulose 5-phosphate + CO2 + NADPH + H+ (R01528, EC 1.1.1.44). Catalysed by 6-phosphogluconate dehydrogenase: Acid_1206, Acid_7082. Alternatively: 6-Phospho-D-gluconate + NAD+ <=> D-Ribulose 5-phosphate + CO2 + NADH + H+ (R10221, EC 1.1.1.343). Catalysed by 6-phosphogluconate dehydrogenase: Acid_1206, Acid_7082.
(4) D-Ribulose 5-phosphate <=> D-Xylulose 5-phosphate (R01529, EC 5.1.3.1). Catalysed by ribulose-phosphate 3-epimerase: Acid_3191.
(5) From the product of step 3: D-Ribulose 5-phosphate <=> D-Ribose 5-phosphate. D-Ribose 5-phosphate <=> D-Ribulose 5-phosphate (R01056, EC 5.3.1.6). Catalysed by ribose 5-phosphate isomerase B: Acid_0828, Acid_2204, Acid_7018.
(6) D-Ribose 5-phosphate + D-Xylulose 5-phosphate <=> Sedoheptulose 7-phosphate + D-Glyceraldehyde 3-phosphate. Sedoheptulose 7-phosphate + D-Glyceraldehyde 3-phosphate <=> D-Ribose 5-phosphate + D-Xylulose 5-phosphate (R01641, EC 2.2.1.1). Catalysed by transketolase: Acid_0656, Acid_0657, Acid_1936, Acid_2452, Acid_2453, Acid_3864.
(7) Sedoheptulose 7-phosphate + D-Glyceraldehyde 3-phosphate <=> D-Erythrose 4-phosphate + D-Fructose 6-phosphate (R08575, EC 2.2.1.2). Catalysed by transaldolase: Acid_0551, Acid_5808, Acid_6703.
(8) D-Erythrose 4-phosphate + D-Xylulose 5-phosphate <=> D-Fructose 6-phosphate + D-Glyceraldehyde 3-phosphate. D-Fructose 6-phosphate + D-Glyceraldehyde 3-phosphate <=> D-Erythrose 4-phosphate + D-Xylulose 5-phosphate (R01067, EC 2.2.1.1). Catalysed by transketolase: Acid_0656, Acid_0657, Acid_1936, Acid_2452, Acid_2453, Acid_3864.
(9) D-Fructose 6-phosphate <=> alpha-D-Glucose 6-phosphate. alpha-D-Glucose 6-phosphate <=> D-Fructose 6-phosphate (R13199, EC 5.3.1.9). Catalysed by glucose-6-phosphate isomerase: Acid_1923.
(10) alpha-D-Glucose 6-phosphate <=> beta-D-Glucose 6-phosphate (R02739, EC 5.3.1.9). Catalysed by glucose-6-phosphate isomerase: Acid_1923.

Reaction sequence 2
(1) alpha-D-Glucose => alpha-D-Glucose 6-phosphate. ATP + alpha-D-Glucose <=> ADP + alpha-D-Glucose 6-phosphate (R01786, EC 2.7.1.2). Catalysed by glucokinase: Acid_1070; glucokinase: Acid_0682, Acid_0809, Acid_2864, Acid_5174, Acid_7258.
(2) alpha-D-Glucose 6-phosphate <=> D-Fructose 6-phosphate. Reaction R13199 (Acid_1923), as in step 9 of reaction sequence 1.
(3) D-Fructose 6-phosphate => D-Fructose 1,6-bisphosphate. ATP + D-Fructose 6-phosphate <=> ADP + D-Fructose 1,6-bisphosphate (R00756, EC 2.7.1.11). Catalysed by 6-phosphofructokinase 2: Acid_0818; ATP-dependent phosphofructokinase / diphosphate-dependent phosphofructokinase: Acid_4739.
(4) D-Fructose 1,6-bisphosphate <=> Glycerone phosphate + D-Glyceraldehyde 3-phosphate (R01068, EC 4.1.2.13). Catalysed by fructose-bisphosphate aldolase, class II: Acid_3936.
(5) Glycerone phosphate <=> D-Glyceraldehyde 3-phosphate. D-Glyceraldehyde 3-phosphate <=> Glycerone phosphate (R01015, EC 5.3.1.1). Catalysed by triosephosphate isomerase (TIM): Acid_6502.
(6) D-Glyceraldehyde 3-phosphate <=> 3-Phospho-D-glyceroyl phosphate. D-Glyceraldehyde 3-phosphate + Orthophosphate + NAD+ <=> 3-Phospho-D-glyceroyl phosphate + NADH + H+ (R01061, EC 1.2.1.12). Catalysed by glyceraldehyde 3-phosphate dehydrogenase (phosphorylating): Acid_7375.
(7) 3-Phospho-D-glyceroyl phosphate <=> 3-Phospho-D-glycerate. ATP + 3-Phospho-D-glycerate <=> ADP + 3-Phospho-D-glyceroyl phosphate (R01512, EC 2.7.2.3). Catalysed by phosphoglycerate kinase: Acid_4421.
(8) 3-Phospho-D-glycerate <=> 2-Phospho-D-glycerate. 2-Phospho-D-glycerate <=> 3-Phospho-D-glycerate (R01518, EC 5.4.2.11). Catalysed by 2,3-bisphosphoglycerate-dependent phosphoglycerate mutase: Acid_4374.
(9) 2-Phospho-D-glycerate <=> Phosphoenolpyruvate. 2-Phospho-D-glycerate <=> Phosphoenolpyruvate + H2O (R00658, EC 4.2.1.11). Catalysed by enolase 1/2/3: Acid_4373.
(10) Phosphoenolpyruvate => Pyruvate. ATP + Pyruvate <=> ADP + Phosphoenolpyruvate (R00200, EC 2.7.1.40). Catalysed by pyruvate kinase: Acid_5001.

Reaction sequence 3
(1) Acetyl-CoA + Oxaloacetate <=> Citrate. Citrate + CoA <=> Acetyl-CoA + H2O + Oxaloacetate (R00351, EC 2.3.3.1, 2.3.3.5). Catalysed by citrate synthase: Acid_1653, Acid_3102; 2-methylcitrate synthase: Acid_4792.
(2) Citrate => Isocitrate. Citrate <=> cis-Aconitate + H2O (R01325, EC 4.2.1.3). Catalysed by aconitate hydratase A / 2-methylisocitrate dehydratase: Acid_1291. Then: Isocitrate <=> cis-Aconitate + H2O (R01900, EC 4.2.1.3). Catalysed by aconitate hydratase A / 2-methylisocitrate dehydratase: Acid_1291. Alternatively: Citrate <=> Isocitrate (R01324, EC 4.2.1.3). Catalysed by aconitate hydratase A / 2-methylisocitrate dehydratase: Acid_1291.
(3) Isocitrate => 2-Oxoglutarate. Isocitrate + NADP+ <=> Oxalosuccinate + NADPH + H+ (R01899, EC 1.1.1.42). Catalysed by isocitrate dehydrogenase: Acid_2824. Then: Oxalosuccinate <=> 2-Oxoglutarate + CO2 (R00268, EC 1.1.1.42). Catalysed by isocitrate dehydrogenase: Acid_2824. Alternatively: Isocitrate + NADP+ <=> 2-Oxoglutarate + CO2 + NADPH + H+ (R00267, EC 1.1.1.42). Catalysed by isocitrate dehydrogenase: Acid_2824. Alternatively: Isocitrate + NAD+ <=> 2-Oxoglutarate + CO2 + NADH + H+ (R00709, EC 1.1.1.41). Catalysed by isocitrate dehydrogenase (NAD+): Acid_7350.
(4) 2-Oxoglutarate + Enzyme N6-(lipoyl)lysine => [Dihydrolipoyllysine-residue succinyltransferase] S-succinyldihydrolipoyllysine. 2-Oxoglutarate + Thiamin diphosphate <=> 3-Carboxy-1-hydroxypropyl-ThPP + CO2 (R00621, EC 1.2.4.2). Catalysed by multifunctional 2-oxoglutarate metabolism enzyme: Acid_5307. Then: 3-Carboxy-1-hydroxypropyl-ThPP + Enzyme N6-(lipoyl)lysine <=> [Dihydrolipoyllysine-residue succinyltransferase] S-succinyldihydrolipoyllysine + Thiamin diphosphate (R03316, EC 1.2.4.2). Catalysed by multifunctional 2-oxoglutarate metabolism enzyme: Acid_5307. Alternatively: 2-Oxoglutarate + Enzyme N6-(lipoyl)lysine <=> [Dihydrolipoyllysine-residue succinyltransferase] S-succinyldihydrolipoyllysine + CO2 (R01700, EC 1.2.4.2). Catalysed by multifunctional 2-oxoglutarate metabolism enzyme: Acid_5307.
(5) [Dihydrolipoyllysine-residue succinyltransferase] S-succinyldihydrolipoyllysine => Succinyl-CoA + Enzyme N6-(dihydrolipoyl)lysine. Succinyl-CoA + Enzyme N6-(dihydrolipoyl)lysine <=> CoA + [Dihydrolipoyllysine-residue succinyltransferase] S-succinyldihydrolipoyllysine (R02570, EC 2.3.1.61). Catalysed by multifunctional 2-oxoglutarate metabolism enzyme: Acid_5307.
(6) Enzyme N6-(dihydrolipoyl)lysine => Enzyme N6-(lipoyl)lysine. Enzyme N6-(dihydrolipoyl)lysine + NAD+ <=> Enzyme N6-(lipoyl)lysine + NADH + H+ (R07618, EC 1.8.1.4). Catalysed by dihydrolipoyl dehydrogenase: Acid_0912.
- Alternative to steps 4-5: 2-Oxoglutarate <=> Succinyl-CoA. 2 Reduced ferredoxin + Succinyl-CoA + CO2 + 2 H+ <=> 2 Oxidized ferredoxin + 2-Oxoglutarate + CoA (R01197, EC 1.2.7.11, 1.2.7.3). Catalysed by 2-oxoglutarate/2-oxoacid ferredoxin oxidoreductase subunit alpha: Acid_6988, Acid_7693; 2-oxoglutarate/2-oxoacid ferredoxin oxidoreductase subunit beta: Acid_6989, Acid_7692; 2-oxoglutarate ferredoxin oxidoreductase subunit delta: Acid_1872, Acid_6987; 2-oxoglutarate ferredoxin oxidoreductase subunit gamma: Acid_6990.
(7) Succinyl-CoA <=> Succinate. ATP + Succinate + CoA <=> ADP + Orthophosphate + Succinyl-CoA (R00405, EC 6.2.1.5). Catalysed by succinyl-CoA synthetase alpha subunit: Acid_3377; succinyl-CoA synthetase beta subunit: Acid_3378.
(8) Succinate <=> Fumarate. Quinone + Succinate <=> Hydroquinone + Fumarate (R02164, EC 1.3.5.1). Catalysed by succinate dehydrogenase flavoprotein subunit: Acid_7402; succinate dehydrogenase iron-sulfur subunit: Acid_7403; succinate dehydrogenase cytochrome b subunit: Acid_7401.
(9) Fumarate <=> (S)-Malate. (S)-Malate <=> Fumarate + H2O (R01082, EC 4.2.1.2). Catalysed by fumarate hydratase, class I: Acid_5423; fumarate hydratase, class II: Acid_4293.
(10) (S)-Malate <=> Oxaloacetate. (S)-Malate + NAD+ <=> Oxaloacetate + NADH + H+ (R00342, EC 1.1.1.37). Catalysed by malate dehydrogenase: Acid_1549.

Reaction sequence 4
(1) Acetyl-CoA + Oxaloacetate <=> Citrate. Reaction R00351 (Acid_1653, Acid_3102, Acid_4792), as in step 1 of reaction sequence 3.
(2) Citrate => cis-Aconitate. Reaction R01325 (Acid_1291), as in step 2 of reaction sequence 3.
(3) cis-Aconitate => Isocitrate. Reaction R01900 (Acid_1291), as in step 2 of reaction sequence 3.
(4) Isocitrate => Glyoxylate. Isocitrate <=> Succinate + Glyoxylate (R00479, EC 4.1.3.1). Catalysed by isocitrate/methylisocitrate lyase: Acid_5701.
(5) Acetyl-CoA + Glyoxylate <=> (S)-Malate. (S)-Malate + CoA <=> Acetyl-CoA + H2O + Glyoxylate (R00472, EC 2.3.3.9). Catalysed by malate synthase: Acid_3107, Acid_5702.
(6) (S)-Malate <=> Oxaloacetate. Reaction R00342 (Acid_1549), as in step 10 of reaction sequence 3.

Reaction sequence 5
(1) Glycine + Lipoylprotein <=> [Protein]-S8-aminomethyldihydrolipoyllysine + CO2 (R03425, EC 1.4.4.2). Catalysed by glycine cleavage system P protein (glycine dehydrogenase) subunit 1: Acid_0482; glycine cleavage system P protein (glycine dehydrogenase) subunit 2: Acid_0481.
(2) [Protein]-S8-aminomethyldihydrolipoyllysine + Tetrahydrofolate <=> Dihydrolipoylprotein + 5,10-Methylenetetrahydrofolate + Ammonia (R04125, EC 2.1.2.10). Catalysed by glycine cleavage system T protein (aminomethyltransferase): Acid_0484.
(3) Dihydrolipoylprotein => Lipoylprotein. Dihydrolipoylprotein + NAD+ <=> Lipoylprotein + NADH + H+ (R03815, EC 1.8.1.4). Catalysed by dihydrolipoyl dehydrogenase: Acid_0912.
(4) From the substrate of step 2: Glycine + Tetrahydrofolate => Ammonia + 5,10-Methylenetetrahydrofolate. Glycine + Tetrahydrofolate + NAD+ <=> 5,10-Methylenetetrahydrofolate + Ammonia + CO2 + NADH + H+ (R01221, EC 1.4.1.27). Catalysed by glycine cleavage system P protein (glycine dehydrogenase) subunit 1: Acid_0482; glycine cleavage system P protein (glycine dehydrogenase) subunit 2: Acid_0481; dihydrolipoyl dehydrogenase: Acid_0912; glycine cleavage system T protein (aminomethyltransferase): Acid_0484; glycine cleavage system H protein: Acid_0483, Acid_4203.

Reaction sequence 6
(1) Pyruvate + Thiamin diphosphate => 2-(alpha-Hydroxyethyl)thiamine diphosphate. Pyruvate + Thiamin diphosphate <=> 2-(alpha-Hydroxyethyl)thiamine diphosphate + CO2 (R00014, EC 1.2.4.1). Catalysed by pyruvate dehydrogenase E1 component: Acid_5391.
(2) 2-(alpha-Hydroxyethyl)thiamine diphosphate + Enzyme N6-(lipoyl)lysine <=> [Dihydrolipoyllysine-residue acetyltransferase] S-acetyldihydrolipoyllysine + Thiamin diphosphate (R03270, EC 1.2.4.1). Catalysed by pyruvate dehydrogenase E1 component: Acid_5391.
(3) [Dihydrolipoyllysine-residue acetyltransferase] S-acetyldihydrolipoyllysine => Acetyl-CoA + Enzyme N6-(dihydrolipoyl)lysine. Acetyl-CoA + Enzyme N6-(dihydrolipoyl)lysine <=> CoA + [Dihydrolipoyllysine-residue acetyltransferase] S-acetyldihydrolipoyllysine (R02569, EC 2.3.1.12). Catalysed by pyruvate dehydrogenase E2 component (dihydrolipoyllysine-residue acetyltransferase): Acid_0914.
- Alternative to steps 1-3: Pyruvate => Acetyl-CoA. Pyruvate + CoA + NAD+ <=> Acetyl-CoA + CO2 + NADH + H+ (R00209, EC 1.2.1.104). Catalysed by pyruvate dehydrogenase E1 component: Acid_5391; dihydrolipoyl dehydrogenase: Acid_0912; pyruvate dehydrogenase E2 component (dihydrolipoyllysine-residue acetyltransferase): Acid_0914. Alternatively: 2 Reduced ferredoxin + Acetyl-CoA + CO2 + 2 H+ <=> 2 Oxidized ferredoxin + Pyruvate + CoA (R01196, EC 1.2.7.1, 1.2.7.11). Catalysed by 2-oxoglutarate/2-oxoacid ferredoxin oxidoreductase subunit alpha: Acid_6988, Acid_7693; 2-oxoglutarate/2-oxoacid ferredoxin oxidoreductase subunit beta: Acid_6989, Acid_7692; pyruvate-ferredoxin/flavodoxin oxidoreductase: Acid_6996. Alternatively: Pyruvate + CoA + Oxidized flavodoxin <=> Acetyl-CoA + CO2 + Reduced flavodoxin (R10866, EC 1.2.8.1). Catalysed by pyruvate-ferredoxin/flavodoxin oxidoreductase: Acid_6996.
(4) Enzyme N6-(dihydrolipoyl)lysine => Enzyme N6-(lipoyl)lysine. Reaction R07618 (Acid_0912), as in step 6 of reaction sequence 3.

Reaction sequence 7
(1) L-Serine => O-Acetyl-L-serine. L-Serine + Acetyl-CoA <=> O-Acetyl-L-serine + CoA (R00586, EC 2.3.1.30). Catalysed by serine O-acetyltransferase: Acid_3878.
(2) O-Acetyl-L-serine + Hydrogen sulfide => L-Cysteine. O-Acetyl-L-serine + Hydrogen sulfide <=> L-Cysteine + Acetate (R00897, EC 2.5.1.47). Catalysed by cysteine synthase: Acid_1869, Acid_5884.

Reaction sequence 8
(1) Acetyl-CoA <=> Acetyl phosphate. Acetyl-CoA + Orthophosphate <=> CoA + Acetyl phosphate (R00230, EC 2.3.1.8). Catalysed by phosphate acetyltransferase: Acid_1084; putative phosphotransacetylase: Acid_1330.
(2) Acetyl phosphate <=> Acetate. ATP + Acetate <=> ADP + Acetyl phosphate (R00315, EC 2.7.2.1). Catalysed by acetate kinase: Acid_3041, Acid_3255.

Reaction sequence 9
(1) (S)-Malate <=> Pyruvate + CO2. (S)-Malate + NADP+ <=> Pyruvate + CO2 + NADPH + H+ (R00216, EC 1.1.1.40). Catalysed by malate dehydrogenase (oxaloacetate-decarboxylating)(NADP+): Acid_4539.
(2) Pyruvate => Phosphoenolpyruvate. ATP + Pyruvate + Orthophosphate <=> AMP + Phosphoenolpyruvate + Diphosphate (R00206, EC 2.7.9.1). Catalysed by pyruvate, orthophosphate dikinase: Acid_7204.

Reaction sequence 10 (genes listed for only part of it)
(1) CO2 + D-Ribulose 1,5-bisphosphate => 3-Phospho-D-glycerate. Reaction R00024. No gene is listed for this step.
(2) 3-Phospho-D-glycerate <=> 3-Phospho-D-glyceroyl phosphate. Reaction R01512 (Acid_4421), as in step 7 of reaction sequence 2.
(3) 3-Phospho-D-glyceroyl phosphate <=> D-Glyceraldehyde 3-phosphate. Reaction R01061 (Acid_7375), as in step 6 of reaction sequence 2.
(4) D-Glyceraldehyde 3-phosphate <=> Glycerone phosphate. Reaction R01015 (Acid_6502), as in step 5 of reaction sequence 2.
(5) D-Glyceraldehyde 3-phosphate + Glycerone phosphate <=> D-Fructose 1,6-bisphosphate. Reaction R01068 (Acid_3936), as in step 4 of reaction sequence 2.
(6) D-Fructose 1,6-bisphosphate => D-Fructose 6-phosphate. D-Fructose 1,6-bisphosphate + H2O <=> D-Fructose 6-phosphate + Orthophosphate (R00762, EC 3.1.3.11). Catalysed by fructose-1,6-bisphosphatase II / sedoheptulose-1,7-bisphosphatase: Acid_7175.
(7) D-Fructose 6-phosphate + D-Glyceraldehyde 3-phosphate <=> D-Erythrose 4-phosphate + D-Xylulose 5-phosphate. Reaction R01067 (Acid_0656, Acid_0657, Acid_1936, Acid_2452, Acid_2453, Acid_3864), as in step 8 of reaction sequence 1.
(8) D-Erythrose 4-phosphate + Glycerone phosphate => Sedoheptulose 1,7-bisphosphate. Sedoheptulose 1,7-bisphosphate <=> Glycerone phosphate + D-Erythrose 4-phosphate (R01829, EC 4.1.2.13). Catalysed by fructose-bisphosphate aldolase, class II: Acid_3936.
(9) From the product of step 7: D-Erythrose 4-phosphate + D-Fructose 6-phosphate <=> Sedoheptulose 7-phosphate + D-Glyceraldehyde 3-phosphate. Reaction R08575 (Acid_0551, Acid_5808, Acid_6703), as in step 7 of reaction sequence 1.
(10) From the product of step 8: Sedoheptulose 1,7-bisphosphate => Sedoheptulose 7-phosphate. Sedoheptulose 1,7-bisphosphate + H2O <=> Sedoheptulose 7-phosphate + Orthophosphate (R01845, EC 3.1.3.11, 3.1.3.37). Catalysed by fructose-1,6-bisphosphatase II / sedoheptulose-1,7-bisphosphatase: Acid_7175.
(11) Sedoheptulose 7-phosphate + D-Glyceraldehyde 3-phosphate <=> D-Ribose 5-phosphate + D-Xylulose 5-phosphate. Reaction R01641 (Acid_0656, Acid_0657, Acid_1936, Acid_2452, Acid_2453, Acid_3864), as in step 6 of reaction sequence 1.
(12) D-Ribose 5-phosphate <=> D-Ribulose 5-phosphate. Reaction R01056 (Acid_0828, Acid_2204, Acid_7018), as in step 5 of reaction sequence 1.
(13) From the product of step 11: D-Xylulose 5-phosphate <=> D-Ribulose 5-phosphate. Reaction R01529 (Acid_3191), as in step 4 of reaction sequence 1.
(14) D-Ribulose 5-phosphate => D-Ribulose 1,5-bisphosphate. Reaction R01523. No gene is listed for this step.

Reaction sequence 11 (genes listed for only part of it)
(1) Glycine => L-Serine. 5,10-Methylenetetrahydrofolate + Glycine + H2O <=> Tetrahydrofolate + L-Serine (R00945, EC 2.1.2.1). Catalysed by glycine hydroxymethyltransferase: Acid_7017.
(2) L-Serine => Hydroxypyruvate. L-Serine + Glyoxylate <=> Hydroxypyruvate + Glycine (R00588, EC 2.6.1.45). Catalysed by alanine-glyoxylate transaminase / serine-glyoxylate transaminase / serine-pyruvate transaminase: Acid_2515.
(3) Hydroxypyruvate => D-Glycerate. D-Glycerate + NAD+ <=> Hydroxypyruvate + NADH + H+ (R01388, EC 1.1.1.29). Catalysed by glycerate dehydrogenase: Acid_4712.
(4) D-Glycerate => 2-Phospho-D-glycerate. D-Glycerate + ATP <=> 2-Phospho-D-glycerate + ADP (R08572, EC 2.7.1.165). Catalysed by glycerate 2-kinase: Acid_0778.
(5) 2-Phospho-D-glycerate <=> Phosphoenolpyruvate. Reaction R00658 (Acid_4373), as in step 9 of reaction sequence 2.
(6) Phosphoenolpyruvate => Oxaloacetate. Reaction R00345. No gene is listed for this step.
(7) Oxaloacetate <=> (S)-Malate. Reaction R00342 (Acid_1549), as in step 10 of reaction sequence 3.
(8) (S)-Malate => L-Malyl-CoA. Reaction R01256. No gene is listed for this step.
(9) L-Malyl-CoA <=> Glyoxylate. Reaction R00473. No gene is listed for this step.
(10) Glyoxylate => Glycine. Reaction R00588 (Acid_2515), as in step 2 of reaction sequence 11.

Reaction sequence 12 (genes listed for only part of it)
(1) D-Gluconic acid => 2-Dehydro-3-deoxy-D-gluconate. Reaction R01538. No gene is listed for this step.
(2) 2-Dehydro-3-deoxy-D-gluconate => 2-Dehydro-3-deoxy-6-phospho-D-gluconate. ATP + 2-Dehydro-3-deoxy-D-gluconate <=> ADP + 2-Dehydro-3-deoxy-6-phospho-D-gluconate (R01541, EC 2.7.1.45). Catalysed by 2-dehydro-3-deoxygluconokinase: Acid_2122, Acid_7084.
(3) 2-Dehydro-3-deoxy-6-phospho-D-gluconate <=> D-Glyceraldehyde 3-phosphate + Pyruvate (R05605, EC 4.1.2.14). Catalysed by 2-dehydro-3-deoxyphosphogluconate aldolase / (4S)-4-hydroxy-2-oxoglutarate aldolase: Acid_5289.
(4) D-Glyceraldehyde 3-phosphate <=> 3-Phospho-D-glyceroyl phosphate. Reaction R01061 (Acid_7375), as in step 6 of reaction sequence 2.
(5) 3-Phospho-D-glyceroyl phosphate <=> 3-Phospho-D-glycerate. Reaction R01512 (Acid_4421), as in step 7 of reaction sequence 2.

Reaction sequence 13
(1) Propanoyl-CoA => (S)-Methylmalonyl-CoA. ATP + Propanoyl-CoA + HCO3- <=> ADP + Orthophosphate + (S)-Methylmalonyl-CoA (R01859, EC 6.4.1.3). Catalysed by propionyl-CoA carboxylase beta subunit: Acid_1492.
(2) (S)-Methylmalonyl-CoA => (R)-Methylmalonyl-CoA. (R)-Methylmalonyl-CoA <=> (S)-Methylmalonyl-CoA (R02765, EC 5.1.99.1). Catalysed by methylmalonyl-CoA/ethylmalonyl-CoA epimerase: Acid_6957.
(3) (R)-Methylmalonyl-CoA <=> Succinyl-CoA (R00833, EC 5.4.99.2). Catalysed by methylmalonyl-CoA mutase: Acid_6955, Acid_6956; methylmalonyl-CoA mutase, N-terminal domain: Acid_6472, Acid_7412; methylmalonyl-CoA mutase, C-terminal domain: Acid_6471.

Further reactions
- Acetyl-CoA => Malonyl-CoA. ATP + Acetyl-CoA + HCO3- <=> ADP + Orthophosphate + Malonyl-CoA (R00742, EC 6.4.1.2). Catalysed by acetyl-CoA carboxylase, biotin carboxylase subunit: Acid_1858, Acid_7812; acetyl-CoA carboxylase carboxyl transferase subunit alpha: Acid_7935; acetyl-CoA carboxylase carboxyl transferase subunit beta: Acid_5661; acetyl-CoA carboxylase biotin carboxyl carrier protein: Acid_7811.
- Crotonoyl-CoA <=> (S)-3-Hydroxybutanoyl-CoA. (S)-3-Hydroxybutanoyl-CoA <=> Crotonoyl-CoA + H2O (R03026, EC 4.2.1.150). Catalysed by short-chain-enoyl-CoA hydratase: Acid_6224.
- (S)-3-Hydroxybutanoyl-CoA <=> Acetoacetyl-CoA. (S)-3-Hydroxybutanoyl-CoA + NAD+ <=> Acetoacetyl-CoA + NADH + H+ (R01975, EC 1.1.1.35). Catalysed by 3-hydroxyacyl-CoA dehydrogenase: Acid_5546, Acid_5696.
- Acetoacetyl-CoA <=> Acetyl-CoA. 2 Acetyl-CoA <=> CoA + Acetoacetyl-CoA (R00238, EC 2.3.1.9). Catalysed by acetyl-CoA C-acetyltransferase: Acid_6581.
- (2S)-Ethylmalonyl-CoA <=> (2R)-Ethylmalonyl-CoA (R09979, EC 5.1.99.1). Catalysed by methylmalonyl-CoA/ethylmalonyl-CoA epimerase: Acid_6957.
- Pyruvate => Oxaloacetate. ATP + Pyruvate + HCO3- <=> ADP + Orthophosphate + Oxaloacetate (R00344, EC 6.4.1.1). Catalysed by pyruvate carboxylase: Acid_5645.
- Hydrogen peroxide => Oxygen. 2 Hydrogen peroxide <=> Oxygen + 2 H2O (R00009, EC 1.11.1.6). Catalysed by catalase: Acid_3434.
- Glyoxylate + L-Glutamate => 2-Oxoglutarate + Glycine. Glycine + 2-Oxoglutarate <=> Glyoxylate + L-Glutamate (R00372, EC 2.6.1.44). Catalysed by alanine-glyoxylate transaminase / serine-glyoxylate transaminase / serine-pyruvate transaminase: Acid_2515.
- Glyoxylate => Glycine. L-Alanine + Glyoxylate <=> Pyruvate + Glycine (R00369, EC 2.6.1.44). Catalysed by alanine-glyoxylate transaminase / serine-glyoxylate transaminase / serine-pyruvate transaminase: Acid_2515.
- (S)-Malate <=> Pyruvate. (S)-Malate + NAD+ <=> Pyruvate + CO2 + NADH + H+ (R00214, EC 1.1.1.38). Catalysed by malate dehydrogenase (oxaloacetate-decarboxylating): Acid_2954.
- Acetate => Acetyl-CoA. ATP + Acetate + CoA <=> AMP + Diphosphate + Acetyl-CoA (R00235, EC 6.2.1.1). Catalysed by acetyl-CoA synthetase: Acid_6589, Acid_7846, Acid_7927.
- CO2 => Formate. Formate + NADP+ <=> CO2 + NADPH + H+ (R00134, EC 1.17.1.10). Catalysed by formate dehydrogenase (NADP+) beta subunit: Acid_3510.
- 10-Formyltetrahydrofolate => 5,10-Methenyltetrahydrofolate. 5,10-Methenyltetrahydrofolate + H2O <=> 10-Formyltetrahydrofolate + H+ (R01655, EC 3.5.4.9). Catalysed by methylenetetrahydrofolate dehydrogenase (NADP+) / methenyltetrahydrofolate cyclohydrolase: Acid_4780.
- 5,10-Methenyltetrahydrofolate => 5,10-Methylenetetrahydrofolate. 5,10-Methylenetetrahydrofolate + NADP+ <=> 5,10-Methenyltetrahydrofolate + NADPH (R01220, EC 1.5.1.5). Catalysed by methylenetetrahydrofolate dehydrogenase (NADP+) / methenyltetrahydrofolate cyclohydrolase: Acid_4780.
- 3-Oxopropanoate => Acetyl-CoA. 3-Oxopropanoate + CoA + NAD+ <=> Acetyl-CoA + CO2 + NADH + H+ (R00705, EC 1.2.1.18, 1.2.1.27). Catalysed by malonate-semialdehyde dehydrogenase (acetylating) / methylmalonate-semialdehyde dehydrogenase: Acid_0680.
- 3-Oxopropanoate => Acetyl-CoA. 3-Oxopropanoate + CoA + NADP+ <=> Acetyl-CoA + CO2 + NADPH + H+ (R00706, EC 1.2.1.18). Catalysed by malonate-semialdehyde dehydrogenase (acetylating) / methylmalonate-semialdehyde dehydrogenase: Acid_0680.
- Oxaloacetate => Phosphoenolpyruvate. ATP + Oxaloacetate <=> ADP + Phosphoenolpyruvate + CO2 (R00341, EC 4.1.1.49). Catalysed by phosphoenolpyruvate carboxykinase (ATP): Acid_1079, Acid_3468.
- 3-Phospho-D-glycerate => 3-Phosphonooxypyruvate. 3-Phospho-D-glycerate + NAD+ <=> 3-Phosphonooxypyruvate + NADH + H+ (R01513, EC 1.1.1.95). Catalysed by D-3-phosphoglycerate dehydrogenase / 2-oxoglutarate reductase: Acid_1661, Acid_3960, Acid_5922.
- D-Ribose 5-phosphate <=> 5-Phospho-alpha-D-ribose 1-diphosphate. ATP + D-Ribose 5-phosphate <=> AMP + 5-Phospho-alpha-D-ribose 1-diphosphate (R01049, EC 2.7.6.1). Catalysed by ribose-phosphate pyrophosphokinase: Acid_7096.
- 2-Oxoglutarate <=> L-Glutamate. L-Glutamate + NADP+ + H2O <=> 2-Oxoglutarate + Ammonia + NADPH + H+ (R00248, EC 1.4.1.3). Catalysed by glutamate dehydrogenase (NAD(P)+): Acid_4761.
- (Z)-But-2-ene-1,2,3-tricarboxylate <=> (2S,3R)-3-Hydroxybutane-1,2,3-tricarboxylate. (2S,3R)-3-Hydroxybutane-1,2,3-tricarboxylate <=> (Z)-But-2-ene-1,2,3-tricarboxylate + H2O (R04425, EC 4.2.1.99). Catalysed by aconitate hydratase A / 2-methylisocitrate dehydratase: Acid_1291.
- 4-Hydroxybutanoic acid <=> 4-Hydroxybutyryl-CoA. 4-Hydroxybutanoic acid + Acetyl-CoA <=> 4-Hydroxybutyryl-CoA + Acetate (R05336, EC 2.8.3.-). Catalysed by 4-hydroxybutyrate CoA-transferase: Acid_5425.
- (S)-3-Hydroxybutanoyl-CoA <=> Acetoacetyl-CoA. (S)-3-Hydroxybutanoyl-CoA + NADP+ <=> Acetoacetyl-CoA + NADPH + H+ (R01976, EC 1.1.1.157). Catalysed by 3-hydroxybutyryl-CoA dehydrogenase: Acid_1104.
- 2-Oxoglutarate => Succinyl-CoA. 2-Oxoglutarate + CoA + NAD+ <=> Succinyl-CoA + CO2 + NADH + H+ (R08549, EC 1.2.1.105). Catalysed by dihydrolipoyl dehydrogenase: Acid_0912; multifunctional 2-oxoglutarate metabolism enzyme: Acid_5307.
- alpha-D-Glucose 6-phosphate <=> beta-D-Fructose 6-phosphate (R02740, EC 5.3.1.9). Catalysed by glucose-6-phosphate isomerase: Acid_1923.
- L-Serine => Ammonia + Pyruvate. L-Serine <=> Pyruvate + Ammonia (R00220, EC 4.3.1.17, 4.3.1.19). Catalysed by L-serine dehydratase: Acid_4974; threonine dehydratase: Acid_1729, Acid_2317, Acid_2501, Acid_6665, Acid_7506.
- Formate => CO2. Formate + NAD+ <=> H+ + CO2 + NADH (R00519, EC 1.17.1.9). Catalysed by formate dehydrogenase major subunit: Acid_0837, Acid_0838; formate dehydrogenase iron-sulfur subunit: Acid_0836, Acid_3027, Acid_4204; formate dehydrogenase subunit gamma: Acid_0835.
- Formaldehyde => Formate. Formaldehyde + NAD+ + H2O <=> Formate + NADH + H+ (R00604, EC 1.2.1.46). Catalysed by glutathione-independent formaldehyde dehydrogenase: Acid_4926.
- Links beta-D-Glucose and D-Glucono-1,5-lactone. beta-D-Glucose + NAD+ <=> D-Glucono-1,5-lactone + NADH + H+ (R01520, EC 1.1.1.47). Catalysed by glucose 1-dehydrogenase: Acid_2336, Acid_7577.
- D-Glucono-1,5-lactone => D-Gluconic acid. D-Glucono-1,5-lactone + H2O <=> D-Gluconic acid (R01519, EC 3.1.1.17). Catalysed by gluconolactonase: Acid_2801, Acid_4513, Acid_7716.
- Links beta-D-Glucose and D-Glucono-1,5-lactone. beta-D-Glucose + NADP+ <=> D-Glucono-1,5-lactone + NADPH + H+ (R01521, EC 1.1.1.47). Catalysed by glucose 1-dehydrogenase: Acid_2336, Acid_7577.

Name of this pathway: Carbon metabolism - Candidatus Solibacter usitatus
KEGG pathway sus01200
Class: Pathway map

Carbon metabolism is the most basic aspect of life. This map presents an overall view of central carbon metabolism, where the number of carbons is shown for each compound denoted by a circle, excluding a cofactor (CoA, CoM, THF, or THMPT) that is replaced by an asterisk. The map contains carbon utilization pathways of glycolysis (map00010), pentose phosphate pathway (map00030), and citrate cycle (map00020), and six known carbon fixation pathways (map00710 and map00720) as well as some pathways of methane metabolism (map00680). The six carbon fixation pathways are: (1) reductive pentose phosphate cycle (Calvin cycle) in plants and cyanobacteria that perform oxygenic photosynthesis, (2) reductive citrate cycle in photosynthetic green sulfur bacteria and some chemolithoautotrophs, (3) 3-hydroxypropionate bi-cycle in photosynthetic green nonsulfur bacteria, two variants of 4-hydroxybutyrate pathways in Crenarchaeota called (4) hydroxypropionate-hydroxybutyrate cycle and (5) dicarboxylate-hydroxybutyrate cycle, and (6) reductive acetyl-CoA pathway in methanogenic bacteria.

Modules complete in this genome
- Cysteine biosynthesis, serine => cysteine (M00021)
- Citrate cycle, first carbon oxidation, oxaloacetate => 2-oxoglutarate (M00010)
- Citrate cycle, second carbon oxidation, 2-oxoglutarate => oxaloacetate (M00011)
- Glyoxylate cycle (M00012)
- Glycolysis, core module involving three-carbon compounds (M00002)
- Pentose phosphate pathway (Pentose phosphate cycle) (M00004)
- PRPP biosynthesis, ribose-5P => PRPP (M00005)
- Pentose phosphate pathway, oxidative phase, glucose-6P => ribulose-5P (M00006)
- Glycolysis (Embden-Meyerhof pathway), glucose => pyruvate (M00001)
- Pentose phosphate pathway, non-oxidative phase, fructose-6P => ribose-5P (M00007)
- Citrate cycle (TCA cycle, Krebs cycle) (M00009)
- Glycine cleavage system (M00621)
- Phosphate acetyltransferase-acetate kinase pathway, acetyl-CoA => acetate (M00579)
- Pyruvate oxidation, pyruvate => acetyl-CoA (M00307)
- CAM (Crassulacean acid metabolism), light (M00169)
